AGORA2 Escherichia coli DEC7D: Vitamin B2 metabolism
Organism: Escherichia coli DEC7D
16 reactions and 18 genes.

1. 3,4-Dihydroxy-2-butanone-4-phosphate synthase (DB4PS), EC 4.1.99.12
   D-ribulose 5-phosphate(2-) => 3,4-dihydroxy-2-butanone 4-phosphate + Formate + H+  (cytosol)
   Genes: 868168.3.3702_6.peg

2. riboflavin synthase (RBFSa), EC 2.5.1.9
   4-(1-D-Ribitylamino)-5-aminouracil + 3,4-dihydroxy-2-butanone 4-phosphate => 6,7-Dimethyl-8-(1-D-ribityl)lumazine + 2 H2O + phosphate  (cytosol)
   Genes: 868168.3.648_8.peg

3. riboflavin synthase (RBFSb), EC 2.5.1.9
   2 6,7-Dimethyl-8-(1-D-ribityl)lumazine => 4-(1-D-Ribitylamino)-5-aminouracil + Riboflavin  (cytosol)
   Genes: 868168.3.1979_10.peg

4. CTP:riboflavin 5-phosphotransferase (RBF5PT)
   CTP + Riboflavin <=> CDP + FMN + H+  (cytosol)
   Genes: WP_001297158.1

5. Acid Phosphatase (FMN) (ACP1_FMN_), EC 3.1.3.2
   FMN + H2O => phosphate + Riboflavin  (cytosol)
   Genes: WP_000114234.1

6. Riboflavin Kinase (RBFK), EC 2.7.1.26
   ATP + Riboflavin => ADP + FMN + H+  (cytosol)
   Genes: 868168.3.199_19_17.peg

7. FMN Adenylyltransferase (FMNAT), EC 2.7.7.2
   ATP + FMN + H+ => FAD + Diphosphate  (cytosol)
   Genes: 868168.3.199_19_17.peg

8. FMN reductase (FMNRx), EC 1.5.1.29
   FMN + H+ + NADH => Reduced FMN + NAD+  (cytosol)
   Genes: WP_001028096.1 or BC04_RS18865

9. diaminohydroxyphosphoribosylaminopryrimidine deaminase (25drapp) (DHPPDA2), EC 3.5.4.26
   2,5-Diamino-6-(ribosylamino)-4-(3H)-pyrimidinone 5-phosphate + H2O + H+ => 5-Amino-6-(5-phosphoribosylamino)uracil + Ammonium  (cytosol)
   Genes: 868168.3.647_2_5.peg

10. 5-amino-6-(5-phosphoribosylamino)uracil reductase (APRAUR), EC 1.1.1.193
   5-Amino-6-(5-phosphoribosylamino)uracil + H+ + NADPH => 5-Amino-6-(5-phosphoribitylamino)uracil + NADP+  (cytosol)
   Genes: 868168.3.647_2_5.peg

11. pyrimidine phosphatase (PMDPHT), EC 3.1.3.-
   5-Amino-6-(5-phosphoribitylamino)uracil + H2O => 4-(1-D-Ribitylamino)-5-aminouracil + phosphate  (cytosol)

12. Ferroxidase (FERO), EC 1.16.3.1
   4 Fe2+ + 4 H+ + O2 => 4 Fe3+ + 2 H2O  (cytosol)
   Genes: BC04_RS19490

13. GTP cyclohydrolase II (GTPCII), EC 3.5.4.25
   GTP + 3 H2O => 2,5-Diamino-6-hydroxy-4-(5-phosphoribosylamino)-pyrimidine + Formate + 2 H+ + Diphosphate  (cytosol)
   Genes: 868168.3.1543.peg

14. diaminohydroxyphosphoribosylaminopyrimidine deaminase (DHPPDA), EC 3.5.4.26
   2,5-Diamino-6-hydroxy-4-(5-phosphoribosylamino)-pyrimidine + H2O + H+ => 5-Amino-6-(5-phosphoribosylamino)uracil + Ammonium  (cytosol)
   Genes: (BC04_RS21285 and BC04_RS21285) or (BC04_RS08335 or WP_001423969.1)

15. GTP diphosphokinase (GTPDPK), EC 2.7.6.5
   ATP + GTP => AMP + Guanosine 3-diphosphate 5-triphosphate + H+  (cytosol)
   Genes: BC04_RS09515 or BC04_RS04395 or WP_000226815.1

16. 5-Nucleotidase (dTMP) (NTD5_a), EC 3.1.3.35, 3.1.3.5, 3.1.3.89
   H2O + NMN => phosphate + N-Ribosylnicotinamide  (cytosol)
   Genes: BC04_RS01985